Lactobacillus paracasei subsp. tolerans DSM 20258 (Tjmoutinho/Lactobacillus): Exchange and demand reactions
Organism: Lacticaseibacillus paracasei subsp. tolerans DSM 20258
93 reactions.

Boundary reactions, extracellular, both ways: H+; L-methionine R-oxide; Pb; Glycine; L-alanylglycine; ala-L-Thr-L; ala-L-glu-L; Salicin; Cd2+; GLUM; D-Fructose; H2O; Cu2+; D-Mannitol; Cys-Gly; GLCN; NH3; Fe2+; Maltose; Glycerol; Gly-Met; Phosphate; L-Methionine; Choline sulfate; Zn2+; Choline; ala-L-asp-L; Sucrose; Melibiose; Dulcose; Gly-Phe; D-Serine; L-Serine; D-Methionine; N-Acetyl-D-glucosamine; Butyro-betaine; Gly-Cys; Ursin; LACT; XAN; Gly-Gln; Riboflavin; Amylotriose; Sorbitol; D-Alanine; Mg; D-Mannose; L-Lysine; BET; Gly-Tyr; fe3; Na+; Mn2+; Co2+; ARSENOBETAINE; L-Methionine S-oxide; Hg2+; Ala-Leu; gly-asp-L; D-Glucose; TRHL; crotonobetaine; gly-pro-L; Maltohexaose; Gly-Leu; O2; gly-glu-L; Ala-Gln; Uracil; L-Glutamine; met-L-ala-L; gly-asn-L; K+; Ala-His; CELB; L-Inositol; CO2; L-Tryptophan; Menaquinone 7; L-Arginine; Spermidine; Cl-; Folate; NADP; CoA; Ca2+; L-Valine; Heme; L-Isoleucine; Sulfate; Thiamin; ocdca.

Boundary reactions, cytosol, both ways: Biomass.